One subsystem of nies144 (asaldivar93/haematococcus_lacustris), a genome-scale metabolic model of an organism or community that the file does not name: 7 reactions and 1 gene.

1. Delta5-3-ketosteroid isomerase
   Campesterol → Campest-4-en-3beta-ol  (cytoplasm)

2. 3-beta-hydroxysteroid dehydrogenase
   NAD+ + Campest-4-en-3beta-ol → H+ + NADH + Campest-4-en-3-one  (cytoplasm)

3. campestanol synthesis
   H+ + NADH + 5alpha-Campestan-3-one → NAD+ + Campestanol  (cytoplasm)

4. campestanol hydroxylase
   H+ + NADPH + O2 + Campestanol → H2O + NADP+ + 6alpha-Hydroxycampestanol  (cytoplasm)

5. 6alpha-hydroxycampestanol dehydrogenase
   NAD+ + 6alpha-Hydroxycampestanol → H+ + NADH + 6-Oxocampestanol  (cytoplasm)

6. cathasterone:brassinosteroid C23alpha-hydroxylase
   H+ + NADPH + O2 + Cathasterone → H2O + NADP+ + Teasterone  (cytoplasm)

7. teasterone:brassinosteroid C3-oxidoreductase
   NAD+ + Teasterone → H+ + NADH + 3-Dehydroteasterone  (cytoplasm)
   Genes: GFH16362.1

Subsystem: G_Brassinosteroid biosynthesis